AOryzifermentans (Anna-cell/mimeco): poly(ribitol phosphate) wall teichoic acid biosynthesis II (S. aureus)
Organism: an organism or community that the file does not name
4 reactions and 5 genes.

1. ATP phosphohydrolase (protein-secreting) (rxn00062_c0), EC 7.1.2.2, 3.6.3.14
   H2O + ATP => Phosphate + H+ + ADP  (cytosol)
   Genes: (WP_006116703.1 and WP_089178368.1) or WP_089179738.1 or WP_193561094.1

2. UDP-N-acetyl-D-glucosamine 2-epimerase (rxn00292_c0), EC 5.1.3.14
   H2O + UDP-N-acetylglucosamine => UDP + N-Acetyl-D-mannosamine  (cytosol)
   Genes: WP_089179464.1

3. UDP-N-acetyl-D-glucosamine 2-epimerase (rxn00297_c0), EC 5.1.3.14
   UDP-N-acetylglucosamine <=> UDP-N-acetyl-D-mannosamine  (cytosol)
   Genes: WP_089179464.1

4. N-acetyl-D-mannosamine N-acetylmannosaminohydrolase (rxn01953_c0), EC 5.1.3.14
   H2O + UDP-N-acetyl-D-mannosamine => UDP + N-Acetyl-D-mannosamine  (cytosol)
   Genes: WP_089179464.1

Genes: WP_006116703.1, WP_089178368.1, WP_089179738.1, WP_193561094.1, WP_089179464.1